Phenylalanine, tyrosine and tryptophan biosynthesis in Homo sapiens (part 1 of 2)
Subsystem of ecModel (SysBioChalmers/EnzymeConstrained_humanModels), a genome-scale metabolic model of Homo sapiens. It holds 253 reactions and 60 genes.

- O2 [cytosol] + tryptophan [cytosol] + 9.5785e-05 prot_P14902 [extracellular] -> L-formylkynurenine [cytosol]. (No1), encoded by IDO1.
- H2O [cytosol] + L-formylkynurenine [cytosol] + 1.0522e-05 prot_Q63HM1 [extracellular] -> formate [cytosol] + H+ [cytosol] + kynurenine [cytosol]. (No1), encoded by AFMID.
- H2O [cytosol] + kynurenine [cytosol] + 7.9365e-05 prot_Q16719 [extracellular] -> alanine [cytosol] + anthranilate [cytosol] + H+ [cytosol]. (No1), encoded by KYNU.
- AKG + kynurenine -> pmet_HMR_4222_REV in the cytosol. (reversible) (arm), encoded by AADAT or KYAT3 or KYAT1.
- 6.3131e-07 prot_Q8N5Z0 [extracellular] + pmet_HMR_4222_REV [cytosol] -> 4-hydroxy-2-quinolinecarboxylic acid [cytosol] + glutamate [cytosol] + H2O [cytosol]. (reversible) (No1), encoded by AADAT.
- 4-hydroxy-2-quinolinecarboxylic acid + glutamate + H2O -> pmet_HMR_4222 in the cytosol. (arm), encoded by AADAT or KYAT3 or KYAT1.
- 6.3131e-07 prot_Q8N5Z0 [extracellular] + pmet_HMR_4222 [cytosol] -> AKG [cytosol] + kynurenine [cytosol]. (No1), encoded by AADAT.
- 3-hydroxy-L-kynurenine + AKG -> pmet_HMR_4244 in the cytosol. (arm), encoded by AADAT or KYAT3 or KYAT1.
- 6.3131e-07 prot_Q8N5Z0 [extracellular] + pmet_HMR_4244 [cytosol] -> 4-(2-amino-3-hydroxyphenyl)-2,4-dioxobutanoate [cytosol] + glutamate [cytosol]. (No1), encoded by AADAT.
- glutamate + H2O + xanthurenate -> pmet_HMR_4246_REV in the cytosol. (reversible) (arm), encoded by AADAT or KYAT3 or KYAT1.
- 6.3131e-07 prot_Q8N5Z0 [extracellular] + pmet_HMR_4246_REV [cytosol] -> 3-hydroxy-L-kynurenine [cytosol] + AKG [cytosol]. (reversible) (No1), encoded by AADAT.
- 3-hydroxy-L-kynurenine [cytosol] + H2O [cytosol] + 7.9365e-05 prot_Q16719 [extracellular] -> 3-hydroxyanthranilate [cytosol] + alanine [cytosol]. (No1), encoded by KYNU.
- 3-hydroxy-L-kynurenine + AKG -> pmet_HMR_4246 in the cytosol. (arm), encoded by AADAT or KYAT3 or KYAT1.
- 6.3131e-07 prot_Q8N5Z0 [extracellular] + pmet_HMR_4246 [cytosol] -> glutamate [cytosol] + H2O [cytosol] + xanthurenate [cytosol]. (No1), encoded by AADAT.
- glutamate + phenylpyruvate -> pmet_HMR_6725_REV in the cytosol. (reversible) (arm), encoded by GOT1 or GOT2.
- 8.6266e-07 prot_P17174 [extracellular] + pmet_HMR_6725_REV [cytosol] -> AKG [cytosol] + phenylalanine [cytosol]. (reversible) (No1), encoded by GOT1.
- AKG + phenylalanine -> pmet_HMR_6725 in the cytosol. (arm), encoded by GOT1 or GOT2.
- 8.6266e-07 prot_P17174 [extracellular] + pmet_HMR_6725 [cytosol] -> glutamate [cytosol] + phenylpyruvate [cytosol]. (No1), encoded by GOT1.
- 6.3131e-07 prot_P00505 [extracellular] + pmet_HMR_6725 [cytosol] -> glutamate [cytosol] + phenylpyruvate [cytosol]. (No2), encoded by GOT2.
- AKG + tyrosine -> pmet_HMR_6768 in the cytosol. (arm), encoded by GOT1 or GOT2.
- 8.6266e-07 prot_P17174 [extracellular] + pmet_HMR_6768 [cytosol] -> 4-hydroxyphenylpyruvate [cytosol] + glutamate [cytosol]. (No1), encoded by GOT1.
- 6.3131e-07 prot_P00505 [extracellular] + pmet_HMR_6768 [cytosol] -> 4-hydroxyphenylpyruvate [cytosol] + glutamate [cytosol]. (No2), encoded by GOT2.
- O2 + phenylalanine -> pmet_HMR_7628 in the cytosol. (arm), encoded by PRDX6 or PXDN.
- 1.3275e-08 prot_P30041 [extracellular] + pmet_HMR_7628 [cytosol] -> 2-phenylacetamide [cytosol] + CO2 [cytosol] + H2O [cytosol]. (No1), encoded by PRDX6.
- 2.0425e-05 prot_Q92626 [extracellular] + pmet_HMR_7628 [cytosol] -> 2-phenylacetamide [cytosol] + CO2 [cytosol] + H2O [cytosol]. (No2), encoded by PXDN.
- 2.5253e-06 prot_P00505 [extracellular] + pmet_HMR_6725_REV [cytosol] -> AKG [cytosol] + phenylalanine [cytosol]. (reversible) (No2), encoded by GOT2.
- 2.2474e-07 prot_Q6YP21 [extracellular] + pmet_HMR_4246 [cytosol] -> glutamate [cytosol] + H2O [cytosol] + xanthurenate [cytosol]. (No2), encoded by KYAT3.
- 6.3131e-07 prot_Q16773 [extracellular] + pmet_HMR_4246 [cytosol] -> glutamate [cytosol] + H2O [cytosol] + xanthurenate [cytosol]. (No3), encoded by KYAT1.
- 2.2474e-07 prot_Q6YP21 [extracellular] + pmet_HMR_4246_REV [cytosol] -> 3-hydroxy-L-kynurenine [cytosol] + AKG [cytosol]. (reversible) (No2), encoded by KYAT3.
- 6.3131e-07 prot_Q16773 [extracellular] + pmet_HMR_4246_REV [cytosol] -> 3-hydroxy-L-kynurenine [cytosol] + AKG [cytosol]. (reversible) (No3), encoded by KYAT1.
- 2.2474e-07 prot_Q6YP21 [extracellular] + pmet_HMR_4244 [cytosol] -> 4-(2-amino-3-hydroxyphenyl)-2,4-dioxobutanoate [cytosol] + glutamate [cytosol]. (No2), encoded by KYAT3.
- 6.3131e-07 prot_Q16773 [extracellular] + pmet_HMR_4244 [cytosol] -> 4-(2-amino-3-hydroxyphenyl)-2,4-dioxobutanoate [cytosol] + glutamate [cytosol]. (No3), encoded by KYAT1.
- 2.2474e-07 prot_Q6YP21 [extracellular] + pmet_HMR_4222 [cytosol] -> AKG [cytosol] + kynurenine [cytosol]. (No2), encoded by KYAT3.
- 6.3131e-07 prot_Q16773 [extracellular] + pmet_HMR_4222 [cytosol] -> AKG [cytosol] + kynurenine [cytosol]. (No3), encoded by KYAT1.
- 6.3131e-07 prot_Q6YP21 [extracellular] + pmet_HMR_4222_REV [cytosol] -> 4-hydroxy-2-quinolinecarboxylic acid [cytosol] + glutamate [cytosol] + H2O [cytosol]. (reversible) (No2), encoded by KYAT3.
- 6.3131e-07 prot_Q16773 [extracellular] + pmet_HMR_4222_REV [cytosol] -> 4-hydroxy-2-quinolinecarboxylic acid [cytosol] + glutamate [cytosol] + H2O [cytosol]. (reversible) (No3), encoded by KYAT1.
- H2O [cytosol] + L-formylkynurenine [cytosol] + 7.9365e-05 prot_Q16719 [extracellular] -> alanine [cytosol] + formylanthranilate [cytosol] + H+ [cytosol]. (No1), encoded by KYNU.
- formylanthranilate [cytosol] + H2O [cytosol] + 1.0522e-05 prot_Q63HM1 [extracellular] -> anthranilate [cytosol] + formate [cytosol] + H+ [cytosol]. (No1), encoded by AFMID.
- glutaryl-CoA [mitochondria] + H+ [mitochondria] + ubiquinone [mitochondria] + 2.1044e-05 prot_Q92947 [extracellular] -> CO2 [mitochondria] + crotonyl-CoA [mitochondria] + ubiquinol [mitochondria]. (No1), encoded by GCDH.
- FAD [mitochondria] + glutaryl-CoA [mitochondria] + H+ [mitochondria] + 2.1044e-05 prot_Q92947 [extracellular] -> CO2 [mitochondria] + crotonyl-CoA [mitochondria] + FADH2 [mitochondria]. (No1), encoded by GCDH.
- H2O [cytosol] + O2 [cytosol] + tryptamine [cytosol] + 6.9444e-05 prot_P19801 [extracellular] -> H+ [cytosol] + H2O2 [cytosol] + indole-3-acetaldehyde [cytosol] + NH3 [cytosol]. (No1), encoded by AOC1.
- H2O + indole-3-acetaldehyde + NAD+ -> pmet_HMR_6714 in the cytosol. (arm), encoded by ALDH3A2 or ALDH2 or ALDH1B1 or ALDH9A1 or ALDH7A1.
- 2.4582e-05 prot_P51648 [extracellular] + pmet_HMR_6714 [cytosol] -> 2 H+ [cytosol] + indoleacetate [cytosol] + NADH [cytosol]. (No1), encoded by ALDH3A2.
- indoleacetate + SAM -> pmet_HMR_6715 in the cytosol. (arm), encoded by COMT or LRRC51 or TOMT.
- pmet_HMR_6715 [cytosol] + 0.00028058 prot_P21964 [extracellular] -> methyl-indole-3-acetate [cytosol] + SAH [cytosol]. (No1), encoded by COMT.
- pmet_HMR_6715 [cytosol] + 0.00028058 prot_Q8WZ04 [extracellular] -> methyl-indole-3-acetate [cytosol] + SAH [cytosol]. (No2), encoded by LRRC51.
- 2.4582e-05 prot_P05091 [extracellular] + pmet_HMR_6714 [cytosol] -> 2 H+ [cytosol] + indoleacetate [cytosol] + NADH [cytosol]. (No2), encoded by ALDH2.
- 2.4582e-05 prot_P30837 [extracellular] + pmet_HMR_6714 [cytosol] -> 2 H+ [cytosol] + indoleacetate [cytosol] + NADH [cytosol]. (No3), encoded by ALDH1B1.
- 2.4582e-05 prot_P49189 [extracellular] + pmet_HMR_6714 [cytosol] -> 2 H+ [cytosol] + indoleacetate [cytosol] + NADH [cytosol]. (No4), encoded by ALDH9A1.
- 2.4582e-05 prot_P49419 [extracellular] + pmet_HMR_6714 [cytosol] -> 2 H+ [cytosol] + indoleacetate [cytosol] + NADH [cytosol]. (No5), encoded by ALDH7A1.
- 5-hydroxy-L-tryptophan [cytosol] + O2 [cytosol] + 9.5785e-05 prot_P14902 [extracellular] -> 5-hydroxy-N-formylkynurenine [cytosol]. (No1), encoded by IDO1.
- 5-hydroxy-N-formylkynurenine [cytosol] + H2O [cytosol] + 1.0522e-05 prot_Q63HM1 [extracellular] -> 5-hydroxykynurenine [cytosol] + formate [cytosol] + H+ [cytosol]. (No1), encoded by AFMID.
- adrenaline + SAM -> pmet_HMR_6746 in the cytosol. (arm), encoded by COMT or LRRC51 or TOMT.
- 0.00028058 prot_P21964 [extracellular] + pmet_HMR_6746 [cytosol] -> H+ [cytosol] + L-metanephrine [cytosol] + SAH [cytosol]. (No1), encoded by COMT.
- 0.00028058 prot_Q8WZ04 [extracellular] + pmet_HMR_6746 [cytosol] -> H+ [cytosol] + L-metanephrine [cytosol] + SAH [cytosol]. (No2), encoded by LRRC51.
- noradrenaline + SAM -> pmet_HMR_6750 in the cytosol. (arm), encoded by COMT or LRRC51 or TOMT.
- 0.00028058 prot_P21964 [extracellular] + pmet_HMR_6750 [cytosol] -> H+ [cytosol] + normetanephrine [cytosol] + SAH [cytosol]. (No1), encoded by COMT.
- H2O [cytosol] + normetanephrine [cytosol] + O2 [cytosol] + 5.144e-05 prot_P27338 [extracellular] -> 3-methoxy-4-hydroxyphenylglycolaldehyde [cytosol] + H+ [cytosol] + H2O2 [cytosol] + NH3 [cytosol]. (No1), encoded by MAOB.
- 3-methoxy-4-hydroxyphenylglycolaldehyde + H2O + NAD+ -> pmet_HMR_6748 in the cytosol. (arm), encoded by ALDH3B1 or ALDH1A3.
- 6.132e-06 prot_P43353 [extracellular] + pmet_HMR_6748 [cytosol] -> 2 H+ [cytosol] + NADH [cytosol] + vanillylmandelate [cytosol]. (No1), encoded by ALDH3B1.
- H+ + SAH + vanillylmandelate -> pmet_HMR_6755_REV in the cytosol. (reversible) (arm), encoded by COMT or LRRC51 or TOMT.
- 0.00028058 prot_P21964 [extracellular] + pmet_HMR_6755_REV [cytosol] -> 3,4-dihydroxymandelate [cytosol] + SAM [cytosol]. (reversible) (No1), encoded by COMT.
- 3,4-dihydroxymandelate + SAM -> pmet_HMR_6755 in the cytosol. (arm), encoded by COMT or LRRC51 or TOMT.
- 0.00028058 prot_P21964 [extracellular] + pmet_HMR_6755 [cytosol] -> H+ [cytosol] + SAH [cytosol] + vanillylmandelate [cytosol]. (No1), encoded by COMT.
- 0.00028058 prot_Q8WZ04 [extracellular] + pmet_HMR_6755 [cytosol] -> H+ [cytosol] + SAH [cytosol] + vanillylmandelate [cytosol]. (No2), encoded by LRRC51.
- 0.00028058 prot_Q8WZ04 [extracellular] + pmet_HMR_6755_REV [cytosol] -> 3,4-dihydroxymandelate [cytosol] + SAM [cytosol]. (reversible) (No2), encoded by LRRC51.
- 6.132e-06 prot_P47895 [extracellular] + pmet_HMR_6748 [cytosol] -> 2 H+ [cytosol] + NADH [cytosol] + vanillylmandelate [cytosol]. (No2), encoded by ALDH1A3.
- 3-methoxy-4-hydroxyphenylglycolaldehyde + H2O + NADP+ -> pmet_HMR_6749 in the cytosol. (arm), encoded by ALDH3B1 or ALDH1A3.
- 7.1592e-06 prot_P43353 [extracellular] + pmet_HMR_6749 [cytosol] -> 2 H+ [cytosol] + NADPH [cytosol] + vanillylmandelate [cytosol]. (No1), encoded by ALDH3B1.
- 7.1592e-06 prot_P47895 [extracellular] + pmet_HMR_6749 [cytosol] -> 2 H+ [cytosol] + NADPH [cytosol] + vanillylmandelate [cytosol]. (No2), encoded by ALDH1A3.
- 0.00028058 prot_Q8WZ04 [extracellular] + pmet_HMR_6750 [cytosol] -> H+ [cytosol] + normetanephrine [cytosol] + SAH [cytosol]. (No2), encoded by LRRC51.
- H2O [cytosol] + O2 [cytosol] + tyrosine [cytosol] + 1.0684e-05 prot_Q96RQ9 [extracellular] -> 4-hydroxyphenylpyruvate [cytosol] + H+ [cytosol] + H2O2 [cytosol] + NH3 [cytosol]. (No1), encoded by IL4I1.
- homogentisate [cytosol] + O2 [cytosol] + 4.32e-06 prot_Q93099 [extracellular] -> 4-maleylacetoacetate [cytosol] + H+ [cytosol]. (No1), encoded by HGD.
- 4-maleylacetoacetate [cytosol] + 5.9866e-07 prot_O43708 [extracellular] -> fumarylacetoacetate [cytosol]. (No1), encoded by GSTZ1.
- fumarylacetoacetate [cytosol] + H2O [cytosol] + 1.2889e-07 prot_P16930 [extracellular] -> acetoacetate [cytosol] + fumarate [cytosol] + H+ [cytosol]. (No1), encoded by FAH.
- SAM + tyramine -> pmet_HMR_6788 in the cytosol. (arm), encoded by COMT or LRRC51 or TOMT.
- 0.00028058 prot_P21964 [extracellular] + pmet_HMR_6788 [cytosol] -> H+ [cytosol] + N-methyltyramine [cytosol] + SAH [cytosol]. (No1), encoded by COMT.
- 0.00028058 prot_Q8WZ04 [extracellular] + pmet_HMR_6788 [cytosol] -> H+ [cytosol] + N-methyltyramine [cytosol] + SAH [cytosol]. (No2), encoded by LRRC51.
- H2O [cytosol] + O2 [cytosol] + tyramine [cytosol] + 6.9444e-05 prot_P19801 [extracellular] -> 4-hydroxyphenylacetaldehyde [cytosol] + H+ [cytosol] + H2O2 [cytosol] + NH3 [cytosol]. (No1), encoded by AOC1.
- 4-hydroxyphenylacetaldehyde + H2O + NAD+ -> pmet_HMR_6790 in the cytosol. (arm), encoded by ALDH3B1 or ALDH1A3.
- 6.132e-06 prot_P43353 [extracellular] + pmet_HMR_6790 [cytosol] -> 4-hydroxyphenylacetate [cytosol] + 2 H+ [cytosol] + NADH [cytosol]. (No1), encoded by ALDH3B1.
- 6.132e-06 prot_P47895 [extracellular] + pmet_HMR_6790 [cytosol] -> 4-hydroxyphenylacetate [cytosol] + 2 H+ [cytosol] + NADH [cytosol]. (No2), encoded by ALDH1A3.
- 4-hydroxyphenylacetaldehyde + H2O + NADP+ -> pmet_HMR_6791 in the cytosol. (arm), encoded by ALDH3B1 or ALDH1A3.
- 7.1592e-06 prot_P43353 [extracellular] + pmet_HMR_6791 [cytosol] -> 4-hydroxyphenylacetate [cytosol] + 2 H+ [cytosol] + NADPH [cytosol]. (No1), encoded by ALDH3B1.
- 7.1592e-06 prot_P47895 [extracellular] + pmet_HMR_6791 [cytosol] -> 4-hydroxyphenylacetate [cytosol] + 2 H+ [cytosol] + NADPH [cytosol]. (No2), encoded by ALDH1A3.
- H2O + salsolinol -> acetaldehyde + dopamine in the cytosol. HMR_6734, no gene assigned.
- acetaldehyde + dopamine -> H2O + salsolinol in the cytosol. (reversible), no gene assigned.
- salsolinol + SAM -> pmet_HMR_6736 in the cytosol. (arm), encoded by COMT or LRRC51 or TOMT.
- 0.00028058 prot_P21964 [extracellular] + pmet_HMR_6736 [cytosol] -> H+ [cytosol] + N-methylsalsolinol [cytosol] + SAH [cytosol]. (No1), encoded by COMT.
- 0.00028058 prot_Q8WZ04 [extracellular] + pmet_HMR_6736 [cytosol] -> H+ [cytosol] + N-methylsalsolinol [cytosol] + SAH [cytosol]. (No2), encoded by LRRC51.
- dopamine [cytosol] + H2O [cytosol] + O2 [cytosol] + 6.9444e-05 prot_P19801 [extracellular] -> 3,4-dihydroxyphenylacetaldehyde [cytosol] + H+ [cytosol] + H2O2 [cytosol] + NH3 [cytosol]. (No1), encoded by AOC1.
- 3,4-dihydroxyphenylacetaldehyde + H2O + NAD+ -> pmet_HMR_6760 in the cytosol. (arm), encoded by ALDH3B1 or ALDH1A3.
- 6.132e-06 prot_P43353 [extracellular] + pmet_HMR_6760 [cytosol] -> 3,4-dihydroxyphenylacetate [cytosol] + 2 H+ [cytosol] + NADH [cytosol]. (No1), encoded by ALDH3B1.
- 3,4-dihydroxyphenylacetate + SAM -> pmet_HMR_6762 in the cytosol. (arm), encoded by COMT or LRRC51 or TOMT.
- 0.00028058 prot_P21964 [extracellular] + pmet_HMR_6762 [cytosol] -> H+ [cytosol] + homovanillate [cytosol] + SAH [cytosol]. (No1), encoded by COMT.
- 0.00028058 prot_Q8WZ04 [extracellular] + pmet_HMR_6762 [cytosol] -> H+ [cytosol] + homovanillate [cytosol] + SAH [cytosol]. (No2), encoded by LRRC51.
- 6.132e-06 prot_P47895 [extracellular] + pmet_HMR_6760 [cytosol] -> 3,4-dihydroxyphenylacetate [cytosol] + 2 H+ [cytosol] + NADH [cytosol]. (No2), encoded by ALDH1A3.
- 3,4-dihydroxyphenylacetaldehyde + H2O + NADP+ -> pmet_HMR_6761 in the cytosol. (arm), encoded by ALDH3B1 or ALDH1A3.
- 7.1592e-06 prot_P43353 [extracellular] + pmet_HMR_6761 [cytosol] -> 3,4-dihydroxyphenylacetate [cytosol] + 2 H+ [cytosol] + NADPH [cytosol]. (No1), encoded by ALDH3B1.
- 7.1592e-06 prot_P47895 [extracellular] + pmet_HMR_6761 [cytosol] -> 3,4-dihydroxyphenylacetate [cytosol] + 2 H+ [cytosol] + NADPH [cytosol]. (No2), encoded by ALDH1A3.
- dopamine + SAM -> pmet_HMR_6763 in the cytosol. (arm), encoded by COMT or LRRC51 or TOMT.
- 0.001462 prot_P21964 [extracellular] + pmet_HMR_6763 [cytosol] -> 3-methoxytyramine [cytosol] + H+ [cytosol] + SAH [cytosol]. (No1), encoded by COMT.
- 3-methoxytyramine [cytosol] + H2O [cytosol] + O2 [cytosol] + 5.144e-05 prot_P27338 [extracellular] -> 3-methoxy-4-hydroxyphenylacetaldehyde [cytosol] + H+ [cytosol] + H2O2 [cytosol] + NH3 [cytosol]. (No1), encoded by MAOB.
- 3-methoxy-4-hydroxyphenylacetaldehyde + H2O + NAD+ -> pmet_HMR_6766 in the cytosol. (arm), encoded by ALDH3B1 or ALDH1A3.
- 6.132e-06 prot_P43353 [extracellular] + pmet_HMR_6766 [cytosol] -> 2 H+ [cytosol] + homovanillate [cytosol] + NADH [cytosol]. (No1), encoded by ALDH3B1.
- 6.132e-06 prot_P47895 [extracellular] + pmet_HMR_6766 [cytosol] -> 2 H+ [cytosol] + homovanillate [cytosol] + NADH [cytosol]. (No2), encoded by ALDH1A3.
- 3-methoxy-4-hydroxyphenylacetaldehyde + H2O + NADP+ -> pmet_HMR_6767 in the cytosol. (arm), encoded by ALDH3B1 or ALDH1A3.
- 7.1592e-06 prot_P43353 [extracellular] + pmet_HMR_6767 [cytosol] -> 2 H+ [cytosol] + homovanillate [cytosol] + NADPH [cytosol]. (No1), encoded by ALDH3B1.
- 7.1592e-06 prot_P47895 [extracellular] + pmet_HMR_6767 [cytosol] -> 2 H+ [cytosol] + homovanillate [cytosol] + NADPH [cytosol]. (No2), encoded by ALDH1A3.
- 0.001462 prot_Q8WZ04 [extracellular] + pmet_HMR_6763 [cytosol] -> 3-methoxytyramine [cytosol] + H+ [cytosol] + SAH [cytosol]. (No2), encoded by LRRC51.
- dopamine + H2O2 -> pmet_HMR_6808 in the cytosol. (arm), encoded by PRDX6 or PXDN.
- 2.9026e-07 prot_P30041 [extracellular] + pmet_HMR_6808 [cytosol] -> dopamine-O-quinone [cytosol] + 2 H2O [cytosol]. (No1), encoded by PRDX6.
- dopamine-O-quinone + 2 H2O -> pmet_HMR_6808_REV in the cytosol. (reversible) (arm), encoded by PRDX6 or PXDN.
- 1.3275e-08 prot_P30041 [extracellular] + pmet_HMR_6808_REV [cytosol] -> dopamine [cytosol] + H2O2 [cytosol]. (reversible) (No1), encoded by PRDX6.
- 2.0425e-05 prot_Q92626 [extracellular] + pmet_HMR_6808_REV [cytosol] -> dopamine [cytosol] + H2O2 [cytosol]. (reversible) (No2), encoded by PXDN.
- dopamine-O-quinone + GSH -> pmet_HMR_6811_REV in the cytosol. (reversible) (arm), encoded by MGST1 or GSTO2 or GSTP1 or MGST2 or GSTT2 or GSTZ1 or GSTT2B or GSTM3 or MGST3 or GSTO1 or GSTM4 or GSTA4 or GSTK1 or GSTM2.
- 2.0276e-07 prot_P10620 [extracellular] + pmet_HMR_6811_REV [cytosol] -> 5-S-glutathionyl-dopamine [cytosol]. (reversible) (No1), encoded by MGST1.
- 5-S-glutathionyl-dopamine -> pmet_HMR_6811 in the cytosol. (arm), encoded by MGST1 or GSTO2 or GSTP1 or MGST2 or GSTT2 or GSTZ1 or GSTT2B or GSTM3 or MGST3 or GSTO1 or GSTM4 or GSTA4 or GSTK1 or GSTM2.
- pmet_HMR_6811 [cytosol] + 2.8935e-08 prot_P10620 [extracellular] -> dopamine-O-quinone [cytosol] + GSH [cytosol]. (No1), encoded by MGST1.
- dopamine-O-quinone [cytosol] + H2O2 [cytosol] + 2.9026e-07 prot_P30041 [extracellular] -> dopaminochrome [cytosol] + 2 H+ [cytosol] + H2O [cytosol]. (reversible) (No1), encoded by PRDX6.
- dopaminochrome [cytosol] + 2 H+ [cytosol] + H2O [cytosol] + 1.3275e-08 prot_P30041 [extracellular] -> dopamine-O-quinone [cytosol] + H2O2 [cytosol]. (No1), encoded by PRDX6.
- dopaminochrome [cytosol] + H+ [cytosol] + NADPH [cytosol] + 9.9206e-05 prot_Q08257 [extracellular] -> leukoaminochrome [cytosol] + NADP+ [cytosol]. (No1), encoded by CRYZ.
- leukoaminochrome [cytosol] + NADP+ [cytosol] + 9.9206e-05 prot_Q08257 [extracellular] -> dopaminochrome [cytosol] + H+ [cytosol] + NADPH [cytosol]. (reversible) (No1), encoded by CRYZ.
- dopaminochrome + GSH -> pmet_HMR_6815_REV in the cytosol. (reversible) (arm), encoded by MGST1 or GSTO2 or GSTP1 or MGST2 or GSTT2 or GSTZ1 or GSTT2B or GSTM3 or MGST3 or GSTO1 or GSTM4 or GSTA4 or GSTK1 or GSTM2.
- 2.0276e-07 prot_P10620 [extracellular] + pmet_HMR_6815_REV [cytosol] -> 5-S-glutathionyl-aminochrome reduced [cytosol]. (reversible) (No1), encoded by MGST1.
- 5-S-glutathionyl-aminochrome reduced -> pmet_HMR_6815 in the cytosol. (arm), encoded by MGST1 or GSTO2 or GSTP1 or MGST2 or GSTT2 or GSTZ1 or GSTT2B or GSTM3 or MGST3 or GSTO1 or GSTM4 or GSTA4 or GSTK1 or GSTM2.
- 2.8935e-08 prot_P10620 [extracellular] + pmet_HMR_6815 [cytosol] -> dopaminochrome [cytosol] + GSH [cytosol]. (No1), encoded by MGST1.
- GSH + L-dopaquinone -> pmet_HMR_6883_REV in the cytosol. (reversible) (arm), encoded by MGST1 or GSTO2 or GSTP1 or MGST2 or GSTT2 or GSTZ1 or GSTT2B or GSTM3 or MGST3 or GSTO1 or GSTM4 or GSTA4 or GSTK1 or GSTM2.
- 2.0276e-07 prot_P10620 [extracellular] + pmet_HMR_6883_REV [cytosol] -> 5-S-glutathionyl-L-dopa [cytosol]. (reversible) (No1), encoded by MGST1.
- 5-S-glutathionyl-L-dopa -> pmet_HMR_6883 in the cytosol. (arm), encoded by MGST1 or GSTO2 or GSTP1 or MGST2 or GSTT2 or GSTZ1 or GSTT2B or GSTM3 or MGST3 or GSTO1 or GSTM4 or GSTA4 or GSTK1 or GSTM2.
- 2.8935e-08 prot_P10620 [extracellular] + pmet_HMR_6883 [cytosol] -> GSH [cytosol] + L-dopaquinone [cytosol]. (No1), encoded by MGST1.